One subsystem of scoGEM, a genome-scale metabolic model of Streptomyces coelicolor A3(2): 1 reaction and 5 genes.
The model file names no subsystems; reactions are grouped by the subsystem or pathway that their identifiers have in BiGG, VMH, KEGG or MetaCyc, so a group may be only a fragment of its pathway.

1. pyridoxal reductase;pyridoxine 4-dehydrogenase/pyridoxal reductase, EC 1.1.1.65
   NADP+ + Pyridoxine ⇌ H+ + NADPH + Pyridoxal  (cytoplasm)
   Genes: SCO7264 or SCO0299 or SCO0429 or SCO3730 or SCO7654

Subsystem: Vitamin B6 metabolism